One subsystem of iUMN146_1321 (pascalaldo/bigg_models_data), a genome-scale metabolic model of an organism or community that the file does not name: 14 reactions and 23 genes.
The model file names no subsystems; reactions are grouped by the subsystem or pathway that their identifiers have in BiGG, VMH, KEGG or MetaCyc, so a group may be only a fragment of its pathway.

1. alanyl aminopeptidase (cys-gly), EC 3.4.11.1, 3.4.11.2, 3.4.11.23
   Cys-Gly + H2O → L-Cysteine + Glycine  (cytosol)
   Genes: UM146_16030 or UM146_12885 or UM146_21560 or UM146_04085

2. Cysteine Desulfhydrase, EC 4.4.1.1, 4.4.1.28, 4.4.1.8
   L-Cysteine + H2O → Hydrogen sulfide + Ammonium + Pyruvate  (cytosol)
   Genes: UM146_18730 or UM146_01330

3. cysteine synthase, EC 2.5.1.47, 2.5.1.65
   O-Acetyl-L-serine + Hydrogen sulfide → Acetate + L-Cysteine + H+  (cytosol)
   Genes: UM146_04550 or UM146_04520

4. D-cysteine desulfhydrase, EC 4.4.1.15
   D-Cysteine + H2O → Hydrogen sulfide + Ammonium + Pyruvate  (cytosol)
   Genes: UM146_07585

5. L-cysteine sulfinic acid desulfurase, EC 4.1.1.12, 4.4.1.1
   3-Sulfino-L-alanine + 2 H+ → L-Alanine + sulfur dioxide  (cytosol)
   Genes: UM146_02515

6. 3-mercaptopyruvate sulfurtransferase, EC 2.8.1.2
   Hydrogen cyanide + Mercaptopyruvate → H+ + Pyruvate + Thiocyanate  (cytosol)
   Genes: UM146_04095

7. Sulfate adenyltransferase, EC 2.7.7.4
   ATP + GTP + H2O + Sulfate → Adenosine 5'-phosphosulfate + GDP + Phosphate + Diphosphate  (cytosol)
   Genes: UM146_02800 and UM146_02795

8. adenylyl-sulfate kinase, EC 2.7.1.25
   Adenosine 5'-phosphosulfate + ATP → ADP + H+ + 3'-Phosphoadenylyl sulfate  (cytosol)
   Genes: UM146_02805

9. phosphoadenylyl-sulfate reductase (thioredoxin), EC 1.8.4.8
   3'-Phosphoadenylyl sulfate + Reduced thioredoxin → 2 H+ + Adenosine 3',5'-bisphosphate + Sulfite + Oxidized thioredoxin  (cytosol)
   Genes: (UM146_02780 and UM146_03805) or (UM146_02780 and UM146_19040)

10. 3',5'-bisphosphate nucleotidase, EC 3.1.3.7, 3.1.3.97
   H2O + Adenosine 3',5'-bisphosphate → AMP + Phosphate  (cytosol)
   Genes: UM146_21355

11. phosphoadenylyl-sulfate reductase (glutaredoxin), EC 1.8.4.8
   glutaredoxin (reduced) + 3'-Phosphoadenylyl sulfate → glutaredoxin (oxidized) + 2 H+ + Adenosine 3',5'-bisphosphate + Sulfite  (cytosol)
   Genes: (UM146_02780 and UM146_13405) or (UM146_02780 and UM146_12010) or (UM146_02780 and UM146_08880) or (UM146_02780 and UM146_18215)

12. serine O-acetyltransferase, EC 2.3.1.30
   Acetyl-CoA + L-Serine ⇌ O-Acetyl-L-serine + Coenzyme A  (cytosol)
   Genes: UM146_18200

13. O-acetyl-L-serine sulfhydrylase, EC 2.5.1.47
   O-Acetyl-L-serine + Thiosulfate → Acetate + S-Sulfo-L-cysteine  (cytosol)
   Genes: UM146_04520

14. S-sulfo-L-cysteine sulfite lyase
   2 Reduced glutathione + S-Sulfo-L-cysteine → L-Cysteine + Oxidized glutathione + H+ + Sulfite  (cytosol)

Genes: UM146_02805, UM146_16030, UM146_12885, UM146_21560, UM146_04085, UM146_21355, UM146_07585, UM146_18730, UM146_01330, UM146_04550, UM146_04520, UM146_02515, UM146_04095, UM146_02780, UM146_03805, UM146_19040, UM146_13405, UM146_12010, UM146_08880, UM146_18215, UM146_02800, UM146_02795, UM146_18200

Subsystem: Cysteine Metabolism